AGORA2 Escherichia coli H252: Vitamin A metabolism
Organism: Escherichia coli H252
4 reactions and 17 genes.

1. Retinol Dehydrogenase (All-Trans), EC 1.1.1.1, 1.1.1.105
   NAD+ + All-trans-Retinol <=> H+ + NADH + All-trans-Retinal  (cytosol)
   Genes: ERKG_RS20415 or WP_000737376.1 or WP_000135343.1 or WP_001058819.1 or ERKG_RS21845 or WP_000234743.1 or ERKG_RS19630 or WP_000645197.1 or ERKG_RS09775 or WP_001350789.1 or ERKG_RS05310 or ERKG_RS06430 or ERKG_RS04115

2. Retinol Isomerase (11-Cis), EC 5.2.1.7
   All-trans-Retinol <=> 11-cis-retinol  (cytosol)
   Genes: WP_001216325.1

3. Long-Chain-Alcohol O-Fatty-Acyltransferase, EC 2.3.1.75, 2.3.1.76, 2.3.1.135
   Palmitoyl-CoA (n-C16:0CoA) + 11-cis-retinol <=> 11-Cis-Retinyl-Palmitate + CoA  (cytosol)
   Genes: WP_000584522.1 or ERKG_RS15630 or WP_000086709.1

4. Acyl-CoA:retinol O-acyltransferase
   Acyl coenzyme A + All-trans-Retinol <=> Retinyl Ester + CoA + H+  (cytosol)
   Genes: WP_000584522.1 or ERKG_RS15630 or WP_000086709.1

Genes: WP_000584522.1, ERKG_RS15630, WP_000086709.1, ERKG_RS20415, WP_000737376.1, WP_000135343.1, WP_001058819.1, ERKG_RS21845, WP_000234743.1, ERKG_RS19630, WP_000645197.1, ERKG_RS09775, WP_001350789.1, ERKG_RS05310, ERKG_RS06430, ERKG_RS04115, WP_001216325.1